['H2O exchange'] in an organism or community that the file does not name
Subsystem of Empty model structure (CompBtBs/COBRAxy), a genome-scale metabolic model of an organism or community that the file does not name. It holds 1 reaction.

Boundary reactions, extracellular, both ways: H2Ox.